One subsystem of Lactobacillus collinoides strain 237 (Tjmoutinho/Lactobacillus), a genome-scale metabolic model of Secundilactobacillus collinoides: 7 reactions and 5 genes.
The model file names no subsystems; reactions are grouped by the subsystem or pathway that their identifiers have in BiGG, VMH, KEGG or MetaCyc, so a group may be only a fragment of its pathway.

1. acetyl-CoA:3-methyl-2-oxobutanoate C-acetyltransferase (thioester-hydrolysing, carboxymethyl-forming), EC 2.3.3.13, 4.1.3.12
   H2O + Acetyl-CoA + 3-Methyl-2-oxobutanoate -> CoA + H+ + 2-Isopropylmalate  (cytosol)
   Genes: 33960_._6_._peg_._305

2. 2-Isopropylmalate hydro-lyase, EC 4.2.1.33
   2-Isopropylmalate <-> H2O + 2-Isopropylmaleate  (cytosol)
   Genes: 33960_._6_._peg_._302 or 33960_._6_._peg_._303 or (33960_._6_._peg_._302 and 33960_._6_._peg_._303)

3. 3-Isopropylmalate hydro-lyase, EC 4.2.1.33
   3-Isopropylmalate <-> H2O + 2-Isopropylmaleate  (cytosol)
   Genes: 33960_._6_._peg_._302 or 33960_._6_._peg_._303 or (33960_._6_._peg_._302 and 33960_._6_._peg_._303)

4. 3-Isopropylmalate:NAD+ oxidoreductase, EC 1.1.1.85
   NAD + 3-Isopropylmalate <-> NADH + H+ + 2-isopropyl-3-oxosuccinate  (cytosol)
   Genes: 33960_._6_._peg_._304 or 33960_._6_._peg_._304

5. 2-Oxo-4-methyl-3-carboxypentanoate decarboxylation
   H+ + 2-isopropyl-3-oxosuccinate -> CO2 + 4MOP  (cytosol)
   Genes: 33960_._6_._peg_._304

6. (R)-2,3-Dihydroxy-3-methylpentanoate hydro-lyase, EC 4.2.1.9
   2,3-Dihydroxy-3-methylvalerate -> H2O + 3MOP  (cytosol)
   Genes: 33960_._6_._peg_._3309

7. (2R,3S)-3-methylmalate:NAD+ oxidoreductase, EC 1.1.1.85
   NADH + CO2 + 2-Oxobutyrate <-> NAD + D-erythro-3-Methylmalate  (cytosol)
   Genes: 33960_._6_._peg_._304

Genes: 33960_._6_._peg_._305, 33960_._6_._peg_._302, 33960_._6_._peg_._303, 33960_._6_._peg_._304, 33960_._6_._peg_._3309

Subsystem: Valine, leucine and isoleucine biosynthesis